pkno (Chenmengpin/computational-biology): Pyridoxine Metabolism;Pyridoxal phosphate (Vitamin B6) metabolism
Organism: an organism or community that the file does not name
7 reactions and 5 genes.

reaction | equation | compartment | EC | gene rule | PMID
PLPS1: Pyridoxal-5-phosphate synthase (ribulose) | Glyceraldehyde3-phosphate + L-Glutamine + D-Ribulose5-phosphate <=> L-Glutamate + H+ + 3 H2O + Phosphate + Pyridoxal5-phosphate | cytosol | - | PKNH_0913900 and PKNH_1129000 | -
PYDAMK: pyridoxamine kinase | ATP + Pyridoxamine => ADP + H+ + Pyridoxamine5-phosphate | cytosol | 2.7.1.35 | PKNH_1134000 | -
PYAM5PO: pyridoxamine 5'-phosphate oxidase | H2O + O2 + Pyridoxamine5-phosphate => Hydrogenperoxide + Ammonium + Pyridoxal5-phosphate | cytosol | 1.4.3.5 | PKNH_1222100 | -
PYDXK: pyridoxal kinase | ATP + Pyridoxal => ADP + H+ + Pyridoxal5-phosphate | cytosol | 2.7.1.35 | PKNH_1134000 | -
PDX5POi: pyridoxine 5'-phosphate oxidase | O2 + Pyridoxine5-phosphate => Hydrogenperoxide + Pyridoxal5-phosphate | cytosol | 1.4.3.5 | PKNH_1222100 | -
PDXPP: Pyridoxine 5-phosphate phosphatase | H2O + Pyridoxine5-phosphate => Phosphate + Pyridoxine | cytosol | 3.1.3.74 | PKNH_1424000 | -
PYDXNK: pyridoxine kinase | ATP + Pyridoxine => ADP + H+ + Pyridoxine5-phosphate | cytosol | 2.7.1.35 | PKNH_1134000 | -